One subsystem of Path2Models BMID000000141764, a genome-scale metabolic model of Pelobacter carbinolicus (strain DSM 2380 / Gra Bd 1): 16 reactions and 14 genes.
The model assigns no subsystems; reactions are grouped by the KEGG pathway of their KEGG reaction, so a group may be only a fragment of its pathway. Arrows are two-way because the pipeline did not curate directions.

1. ATP:L-aspartate 4-phosphotransferase, EC 2.7.2.4
   ATP + L-aspartate(1-) <-> 4-phosphonato-L-aspartic acid(2-) + ADP  (intracellular)
   Genes: Pcar_1006

2. L-Aspartate-4-semialdehyde:NADP+ oxidoreductase (phosphorylating), EC 1.2.1.11
   H(+) + 4-phosphonato-L-aspartic acid(2-) + NADPH <-> L-aspartate 4-semialdehyde + NADP(+) + phosphate  (intracellular)
   Genes: Pcar_1903

3. L-Homoserine:NAD+ oxidoreductase, EC 1.1.1.3
   H(+) + NADH(2-) + L-aspartate 4-semialdehyde <-> L-homoserine zwitterion + NAD(+)  (intracellular)
   Genes: Pcar_1451

4. L-homoserine:NADP+ oxidoreductase, EC 1.1.1.3
   H(+) + L-aspartate 4-semialdehyde + NADPH <-> L-homoserine zwitterion + NADP(+)  (intracellular)
   Genes: Pcar_1451

5. 2,3,4,5-Tetrahydrodipicolinate:NADP+ oxidoreductase, EC 1.3.1.26
   H(+) + NADPH + (S)-2,3-dihydrodipicolinate <-> (S)-2,3,4,5-tetrahydrodipicolinate(2-) + NADP(+)  (intracellular)
   Genes: Pcar_2422

6. meso-2,6-diaminoheptanedioate:NADP+ oxidoreductase (deaminating), EC 1.4.1.16
   H2O + NADP(+) + meso-2,6-diaminopimelic acid dizwitterion <-> H(+) + NH4(+) + (S)-2-amino-6-oxopimelate + NADPH  (intracellular)
   Genes: Pcar_2787

7. LL-2,6-diaminoheptanedioate:2-oxoglutarate aminotransferase, EC 2.6.1.83
   H(+) + H2O + (S)-2,3,4,5-tetrahydrodipicolinate(2-) + L-glutamate <-> 2-oxoglutarate + (2S,6S)-2,6-diaminopimelic acid dizwitterion  (intracellular)
   Genes: Pcar_2423

8. LL-2,6-Diaminoheptanedioate 2-epimerase, EC 5.1.1.7
   (2S,6S)-2,6-diaminopimelic acid dizwitterion <-> meso-2,6-diaminopimelic acid dizwitterion  (intracellular)
   Genes: Pcar_3074

9. meso-2,6-diaminoheptanedioate carboxy-lyase (L-lysine-forming), EC 4.1.1.20
   H(+) + meso-2,6-diaminopimelic acid dizwitterion <-> CO(2) + L-lysinium(1+)  (intracellular)
   Genes: Pcar_2420

10. N6-(L-1,3-Dicarboxypropyl)-L-lysine:NAD+ oxidoreductase (L-lysine-forming), EC 1.5.1.7
   H2O + L-saccharopine + NAD(+) <-> H(+) + NADH(2-) + 2-oxoglutarate + L-lysinium(1+)  (intracellular)
   Genes: Pcar_2095

11. acetyl-CoA:2-oxoglutarate C-acetyltransferase (thioester-hydrolysing, carboxymethyl forming), EC 2.3.3.14, 4.1.3.21
   H2O + 2-oxoglutarate + acetyl-CoA(4-) <-> H(+) + (2R)-homocitrate + CoA  (intracellular)
   Genes: Pcar_2110

12. 2-Hydroxybutane-1,2,4-tricarboxylate hydro-lyase, EC 4.2.1.114, 4.2.1.36, 4.2.1.79
   H2O + but-1-ene-1,2,4-tricarboxylate <-> (2R)-homocitrate  (intracellular)
   Genes: Pcar_2450

13. 2,3,4,5-Tetrahydrodipicolinate:NAD+ oxidoreductase, EC 1.3.1.26
   H(+) + NADH(2-) + (S)-2,3-dihydrodipicolinate <-> (S)-2,3,4,5-tetrahydrodipicolinate(2-) + NAD(+)  (intracellular)
   Genes: Pcar_2422

14. UDP-N-acetylmuramoyl-L-alanyl-D-glutamate:(L)-meso-2,6-diaminoheptanedioate gamma-ligase (ADP-forming), EC 6.3.2.13
   H(+) + UDP-N-acetylmuramoyl-L-alanyl-D-gamma-glutamyl-meso-2,6-diaminoheptanedioate(4-) + ADP + phosphate <-> ATP + meso-2,6-diaminopimelic acid dizwitterion + UDP-N-acetylmuramoyl-L-alanyl-D-glutamate(4-)  (intracellular)
   Genes: Pcar_2207

15. L-aspartate-4-semialdehyde hydro-lyase [adding pyruvate and cyclizing; (2S,4S)-4-hydroxy-2,3,4,5-tetrahydrodipicolinate-forming], EC 4.3.3.-, 4.3.3.7
   pyruvate + L-aspartate 4-semialdehyde <-> H(+) + H2O + (4S)-4-hydroxy-2,3,4,5-tetrahydro-(2S)-dipicolinate  (intracellular)
   Genes: Pcar_2421

16. UDP-N-acetylmuramoyl-L-alanyl-D-glutamyl-meso-2,6-diaminoheptanedioate:D-alanyl-D-alanine ligase(ADP-forming), EC 6.3.2.10, 6.3.2.15
   H(+) + UDP-N-acetylmuramoyl-L-alanyl-D-glutamyl-6-carboxy-L-lysyl-D-alanyl-D-alanine + ADP + phosphate <-> UDP-N-acetylmuramoyl-L-alanyl-D-gamma-glutamyl-meso-2,6-diaminoheptanedioate(4-) + ATP + D-alanyl-D-alanine  (intracellular)
   Genes: Pcar_2206

Subsystem: Lysine biosynthesis